Pyrimidine metabolism in Clostridium sp. MD294
Subsystem of Clostridium_sp__ASF356_SEED_model (gregmedlock/bagm), a genome-scale metabolic model of Clostridium sp. MD294. It holds 33 reactions and 35 genes.
The model file names no subsystems; reactions are grouped by the subsystem or pathway that their identifiers have in BiGG, VMH, KEGG or MetaCyc, so a group may be only a fragment of its pathway.

1. ATP:CMP phosphotransferase, EC 2.7.4.14, 2.7.4.25
   ATP + CMP + H+ <-> ADP + CDP  (cytosol_0)
   Genes: fig|97138.36.peg.1645 or fig|97138.36.peg.1692 or fig|97138.36.peg.1243 or fig|97138.36.peg.2625

2. ATP dCMP phosphotransferase, EC 2.7.4.14, 2.7.4.25
   ATP + H+ + dCMP <-> ADP + dCDP  (cytosol_0)
   Genes: fig|97138.36.peg.1645 or fig|97138.36.peg.2625 or fig|97138.36.peg.1243 or fig|97138.36.peg.1692

3. dCMP aminohydrolase, EC 3.5.4.12
   H2O + H+ + dCMP -> NH3 + dUMP  (cytosol_0)
   Genes: fig|97138.36.peg.866

4. dCTP aminohydrolase (dUMP-forming), EC 3.5.4.30
   2 H2O + dCTP <-> PPi + NH3 + H+ + dUMP  (cytosol_0)
   Genes: fig|97138.36.peg.1302

5. ATP dUMP phosphotransferase, EC 2.7.4.4, 2.7.4.9
   ATP + H+ + dUMP <-> ADP + dUDP  (cytosol_0)
   Genes: fig|97138.36.peg.2037 or fig|97138.36.peg.576

6. 5,10-Methylenetetrahydrofolate:dUMP C-methyltransferase, EC 2.1.1.45
   5-10-Methylenetetrahydrofolate + dUMP -> dTMP + Dihydrofolate  (cytosol_0)
   Genes: fig|97138.36.peg.2481

7. Orotidine 5 phosphate diphosphate phospho alpha D ribosyl transferase, EC 2.4.2.10
   PRPP + Orotate -> PPi + H+ + Orotidylic acid  (cytosol_0)
   Genes: fig|97138.36.peg.1781 or fig|97138.36.peg.1442

8. orotidine 5 phosphate carboxy lyase UMP forming, EC 4.1.1.23
   H+ + Orotidylic acid -> CO2 + UMP  (cytosol_0)
   Genes: fig|97138.36.peg.1285

9. ATP UMP phosphotransferase, EC 2.7.4.14, 2.7.4.22, 2.7.4.4
   ATP + H+ + UMP <-> ADP + UDP  (cytosol_0)
   Genes: fig|97138.36.peg.2037 or fig|97138.36.peg.2386 or fig|97138.36.peg.576

10. (S)-Dihydroorotate amidohydrolase, EC 3.5.2.3
   H2O + S-Dihydroorotate <-> H+ + N-Carbamoyl-L-aspartate  (cytosol_0)
   Genes: fig|97138.36.peg.2166 or fig|97138.36.peg.554

11. 5,6-Dihydrouracil:NAD+ oxidoreductase, EC 1.3.1.1
   NAD + Hydrouracil <-> NADH + H+ + Uracil  (cytosol_0)
   Genes: fig|97138.36.peg.2100

12. UMP diphosphate phospho alpha D ribosyltransferase, EC 2.4.2.9
   Uracil + PRPP -> PPi + H+ + UMP  (cytosol_0)
   Genes: unknown gene and fig|97138.36.peg.1489

13. Uridine phosphate alpha D ribosyltransferase, EC 2.4.2.2, 2.4.2.3
   Phosphate + Uridine <-> Uracil + Ribose 1-phosphate  (cytosol_0)
   Genes: fig|97138.36.peg.447

14. deoxyuridine:orthophosphate 2-deoxy-D-ribosyltransferase, EC 2.4.2.1, 2.4.2.23, 2.4.2.3
   Phosphate + Deoxyuridine <-> Uracil + deoxyribose-1-phosphate  (cytosol_0)
   Genes: fig|97138.36.peg.630 or fig|97138.36.peg.447

15. Cytidine:orthophosphate alpha-D-ribosyltransferase, EC 2.4.2.2
   Phosphate + Cytidine <-> Cytosine + Ribose 1-phosphate  (cytosol_0)
   Genes: fig|97138.36.peg.447

16. P1 P4 bis5 uridyl tetraphosphate uridylohydrolase, EC 3.6.1.17
   H2O + UppppU -> UTP + H+ + UMP  (cytosol_0)
   Genes: fig|97138.36.peg.1127

17. UTP L glutamine amido ligase ADP forming, EC 6.3.4.2
   H2O + ATP + L-Glutamine + UTP -> ADP + Phosphate + L-Glutamate + CTP + 2 H+  (cytosol_0)
   Genes: fig|97138.36.peg.1494 or fig|97138.36.peg.1148

18. 2 Deoxyuridine 5 triphosphate oxydized thioredoxin 2 oxidoreductase, EC 1.17.4.2
   CTP + trdrd -> H2O + dCTP + trdox  (cytosol_0)
   Genes: fig|97138.36.peg.371 or fig|97138.36.peg.1595

19. NADPH oxidized thioredoxin oxidoreductase, EC 1.6.4.5, 1.8.1.9
   NADPH + H+ + trdox <-> NADP + trdrd  (cytosol_0)
   Genes: fig|97138.36.peg.2187

20. 2 Deoxyuridine 5 triphosphate oxydized thioredoxin 2 oxidoreductase, EC 1.17.4.2
   UTP + trdrd -> H2O + dUTP + trdox  (cytosol_0)
   Genes: fig|97138.36.peg.371 or fig|97138.36.peg.1595

21. dUTP nucleotidohydrolase, EC 3.6.1.19, 3.6.1.23
   H2O + dUTP -> PPi + 2 H+ + dUMP  (cytosol_0)
   Genes: fig|97138.36.peg.369 or fig|97138.36.peg.2354

22. UTP:ammonia ligase(ADP-forming), EC 6.3.4.2
   ATP + NH3 + UTP <-> ADP + Phosphate + CTP + 2 H+  (cytosol_0)
   Genes: fig|97138.36.peg.1494 or fig|97138.36.peg.1148

23. hydrogen carbonate L glutamine amido ligase ADP forming carbamate phosphorylating, EC 6.3.5.5
   H2O + 2 ATP + L-Glutamine + H2CO3 -> 2 ADP + Phosphate + L-Glutamate + 2 H+ + Carbamoylphosphate  (cytosol_0)
   Genes: fig|97138.36.peg.1985 and fig|97138.36.peg.1986

24. Carbamoyl-phosphate:L-aspartate carbamoyltransferase, EC 2.1.3.2
   L-Aspartate + Carbamoylphosphate -> Phosphate + H+ + N-Carbamoyl-L-aspartate  (cytosol_0)
   Genes: fig|97138.36.peg.553 or fig|97138.36.peg.2165

25. Deoxycytidine aminohydrolase, EC 3.5.4.14, 3.5.4.5
   H2O + H+ + Deoxycytidine -> NH3 + Deoxyuridine  (cytosol_0)
   Genes: fig|97138.36.peg.1302 or fig|97138.36.peg.244

26. 5,6-Dihydrouracil amidohydrolase, EC 3.5.2.2
   H2O + Hydrouracil -> H+ + 3-Ureidopropanoate  (cytosol_0)
   Genes: fig|97138.36.peg.2012 or fig|97138.36.peg.368

27. N-Carbamoyl-beta-alanine amidohydrolase, EC 3.5.1.6
   H2O + 2 H+ + 3-Ureidopropanoate -> CO2 + NH3 + beta-Alanine  (cytosol_0)
   Genes: fig|97138.36.peg.2011

28. 5,6-Dihydrothymine:NAD+ oxidoreductase, EC 1.3.1.1
   NAD + Dihydrothymine <-> NADH + H+ + Thymine  (cytosol_0)
   Genes: fig|97138.36.peg.2100

29. 5,6-Dihydrothymine amidohydrolase, EC 3.5.2.2
   H2O + Dihydrothymine -> H+ + 3-Ureidoisobutyrate  (cytosol_0)
   Genes: fig|97138.36.peg.2012 or fig|97138.36.peg.368

30. 3-Ureidoisobutyrate amidohydrolase, EC 3.5.1.6
   H2O + 2 H+ + 3-Ureidoisobutyrate -> CO2 + NH3 + 3-Aminoisobutanoate  (cytosol_0)
   Genes: fig|97138.36.peg.2011

31. UTP:cytidine 5'-phosphotransferase, EC 2.7.1.48
   H+ + CMP + UDP -> Cytidine + UTP  (cytosol_0)
   Genes: unknown gene

32. ITP:cytidine 5'-phosphotransferase, EC 2.7.1.48
   ITP + Cytidine <-> CMP + H+ + IDP  (cytosol_0)
   Genes: fig|97138.36.peg.1645 or fig|97138.36.peg.1692 or fig|97138.36.peg.2625 or fig|97138.36.peg.1243

33. Cytidine aminohydrolase, EC 3.5.4.5
   H2O + H+ + Cytidine -> NH3 + Uridine  (cytosol_0)
   Genes: fig|97138.36.peg.1302 or fig|97138.36.peg.244